Pathway: Biosynthesis of cofactors - Prochlorococcus marinus subsp. pastoris CCMP1986 (part 1 of 2)
KEGG pathway pmm01240
Organism: Prochlorococcus marinus subsp. pastoris CCMP1986 (Prokaryotes > Bacteria > Cyanobacteriota > Prochlorococcus)
Projected from a reference pathway through KEGG orthologs, so not all of it need apply to this organism.
Class: Pathway map

## Heme biosynthesis, plants and bacteria, glutamate => heme (module M00121, complete in this genome)
(1) L-Glutamate => L-Glutamyl-tRNA(Glu). tRNA(Glu) + L-Glutamate + ATP <=> L-Glutamyl-tRNA(Glu) + Diphosphate + AMP (R05578, EC 6.1.1.17). Catalysed by glutamyl-tRNA synthetase: gltX (PMM0473).
(2) L-Glutamyl-tRNA(Glu) => (S)-4-Amino-5-oxopentanoate. L-Glutamyl-tRNA(Glu) + NADPH + H+ <=> (S)-4-Amino-5-oxopentanoate + tRNA(Glu) + NADP+ (R04109, EC 1.2.1.70). Catalysed by glutamyl-tRNA reductase: hemA (PMM0768).
(3) (S)-4-Amino-5-oxopentanoate => 5-Aminolevulinate. 5-Aminolevulinate <=> (S)-4-Amino-5-oxopentanoate (R02272, EC 5.4.3.8). Catalysed by glutamate-1-semialdehyde 2,1-aminomutase: hemL (PMM0483).
(4) 5-Aminolevulinate => Porphobilinogen. 2 5-Aminolevulinate <=> Porphobilinogen + 2 H2O (R00036, EC 4.2.1.24). Catalysed by porphobilinogen synthase: PMM0215.
(5) Porphobilinogen => Hydroxymethylbilane. 4 Porphobilinogen + H2O <=> Hydroxymethylbilane + 4 Ammonia (R00084, EC 2.5.1.61). Catalysed by hydroxymethylbilane synthase: hemC (PMM0495).
(6) Hydroxymethylbilane => Uroporphyrinogen III. Hydroxymethylbilane <=> Uroporphyrinogen III + H2O (R03165, EC 4.2.1.75). Catalysed by uroporphyrinogen-III synthase: hemD (PMM0113).
(7) Uroporphyrinogen III => Coproporphyrinogen III. Uroporphyrinogen III <=> Coproporphyrinogen III + 4 CO2 (R03197, EC 4.1.1.37). Catalysed by uroporphyrinogen decarboxylase: hemE (PMM0583).
(8) Coproporphyrinogen III => Protoporphyrinogen IX. Coproporphyrinogen III + Oxygen <=> Protoporphyrinogen IX + 2 CO2 + 2 H2O (R03220, EC 1.3.3.3). Catalysed by coproporphyrinogen III oxidase: hemF (PMM1582).
(9) Protoporphyrinogen IX => Protoporphyrin. Protoporphyrinogen IX + 3 Acceptor <=> Protoporphyrin + 3 Reduced acceptor (R12605, EC 1.3.99.-). Catalysed by protoporphyrinogen IX oxidase: PMM0881.
(10) Protoporphyrin => Heme. Protoporphyrin + Fe2+ <=> Heme + 2 H+ (R00310, EC 4.98.1.1). Catalysed by protoporphyrin/coproporphyrin ferrochelatase: PMM0525.

## Pimeloyl-ACP biosynthesis, BioC-BioH pathway, malonyl-ACP => pimeloyl-ACP (module M00572, complete in this genome)
(1) Malonyl-[acyl-carrier protein] => Malonyl-[acp] methyl ester. S-Adenosyl-L-methionine + Malonyl-[acyl-carrier protein] <=> S-Adenosyl-L-homocysteine + Malonyl-[acp] methyl ester (R09543, EC 2.1.1.197). Catalysed by malonyl-CoA O-methyltransferase: PMM1470.
(2) Malonyl-[acp] methyl ester => 3-Ketoglutaryl-[acp] methyl ester. Malonyl-[acp] methyl ester + Malonyl-[acyl-carrier protein] <=> 3-Ketoglutaryl-[acp] methyl ester + CO2 + Acyl-carrier protein (R10115, EC 2.3.1.179). Catalysed by 3-oxoacyl-[acyl-carrier-protein] synthase II: fabF (PMM1609).
(3) 3-Ketoglutaryl-[acp] methyl ester => 3-Hydroxyglutaryl-[acp] methyl ester. 3-Ketoglutaryl-[acp] methyl ester + NADPH + H+ <=> 3-Hydroxyglutaryl-[acp] methyl ester + NADP+ (R10116, EC 1.1.1.100). Catalysed by 3-oxoacyl-[acyl-carrier protein] reductase: fabG (PMM0453).
(4) 3-Hydroxyglutaryl-[acp] methyl ester => Enoylglutaryl-[acp] methyl ester. 3-Hydroxyglutaryl-[acp] methyl ester <=> Enoylglutaryl-[acp] methyl ester + H2O (R10117, EC 4.2.1.59). Catalysed by 3-hydroxyacyl-[acyl-carrier-protein] dehydratase: PMM1336.
(5) Enoylglutaryl-[acp] methyl ester => Glutaryl-[acp] methyl ester. Enoylglutaryl-[acp] methyl ester + NADPH + H+ <=> Glutaryl-[acp] methyl ester + NADP+ (R10118, EC 1.3.1.10). Catalysed by enoyl-[acyl-carrier protein] reductase I: fabI (PMM0282).
(6) Glutaryl-[acp] methyl ester => 3-Ketopimeloyl-[acp] methyl ester. Glutaryl-[acp] methyl ester + Malonyl-[acyl-carrier protein] <=> 3-Ketopimeloyl-[acp] methyl ester + CO2 + Acyl-carrier protein (R10119, EC 2.3.1.179). Catalysed by 3-oxoacyl-[acyl-carrier-protein] synthase II: fabF.
(7) 3-Ketopimeloyl-[acp] methyl ester => 3-Hydroxypimeloyl-[acp] methyl ester. 3-Ketopimeloyl-[acp] methyl ester + NADPH + H+ <=> 3-Hydroxypimeloyl-[acp] methyl ester + NADP+ (R10120, EC 1.1.1.100). Catalysed by 3-oxoacyl-[acyl-carrier protein] reductase: fabG.
(8) 3-Hydroxypimeloyl-[acp] methyl ester => Enoylpimeloyl-[acp] methyl ester. 3-Hydroxypimeloyl-[acp] methyl ester <=> Enoylpimeloyl-[acp] methyl ester + H2O (R10121, EC 4.2.1.59). Catalysed by 3-hydroxyacyl-[acyl-carrier-protein] dehydratase: PMM1336.
(9) Enoylpimeloyl-[acp] methyl ester => Pimeloyl-[acyl-carrier protein] methyl ester. Enoylpimeloyl-[acp] methyl ester + NADPH + H+ <=> Pimeloyl-[acyl-carrier protein] methyl ester + NADP+ (R10122, EC 1.3.1.10). Catalysed by enoyl-[acyl-carrier protein] reductase I: fabI.
(10) Pimeloyl-[acyl-carrier protein] methyl ester => Pimeloyl-[acyl-carrier protein]. Pimeloyl-[acyl-carrier protein] methyl ester + H2O <=> Pimeloyl-[acyl-carrier protein] + Methanol (R09725, EC 3.1.1.85). Catalysed by pimeloyl-[acyl-carrier protein] methyl ester esterase: PMM1469.

## Pyrimidine ribonucleotide biosynthesis, UMP => UDP/UTP,CDP/CTP (module M00052, complete in this genome)
(1) UMP <=> UDP. ATP + UMP <=> ADP + UDP (R00158, EC 2.7.4.22). Catalysed by uridylate kinase: pyrH (PMM0522).
(2) UDP <=> UTP. ATP + UDP <=> ADP + UTP (R00156, EC 2.7.4.6). Catalysed by nucleoside-diphosphate kinase: PMM0046.
(3) UTP => CTP. ATP + UTP + Ammonia <=> ADP + Orthophosphate + CTP (R00571, EC 6.3.4.2). Catalysed by CTP synthase: pyrG (PMM1689). Alternatively: ATP + UTP + L-Glutamine + H2O <=> ADP + Orthophosphate + CTP + L-Glutamate (R00573, EC 6.3.4.2). Catalysed by CTP synthase: pyrG.
(4) CTP <=> CDP. ATP + CDP <=> ADP + CTP (R00570, EC 2.7.4.6). Catalysed by nucleoside-diphosphate kinase: PMM0046.

## NAD biosynthesis, aspartate => quinolinate => NAD (module M00115, complete in this genome)
(1) L-Aspartate => Iminoaspartate. L-Aspartate + Oxygen <=> Iminoaspartate + Hydrogen peroxide (R00481, EC 1.4.3.16). Catalysed by L-aspartate oxidase: nadB (PMM0100).
(2) Iminoaspartate => Quinolinate. Quinolinate + 2 H2O + Orthophosphate <=> Iminoaspartate + Glycerone phosphate (R04292, EC 2.5.1.72). Catalysed by quinolinate synthase: PMM0678.
(3) Quinolinate => Nicotinate D-ribonucleotide. Nicotinate D-ribonucleotide + Diphosphate + CO2 <=> Quinolinate + 5-Phospho-alpha-D-ribose 1-diphosphate (R03348, EC 2.4.2.19). Catalysed by nicotinate-nucleotide pyrophosphorylase (carboxylating): nadC (PMM0188).
(4) Nicotinate D-ribonucleotide => Deamino-NAD+. ATP + Nicotinate D-ribonucleotide <=> Diphosphate + Deamino-NAD+ (R03005, EC 2.7.7.18). Catalysed by nicotinate-nucleotide adenylyltransferase: PMM1445.
(5) Deamino-NAD+ => NAD+. ATP + Deamino-NAD+ + L-Glutamine + H2O <=> AMP + Diphosphate + NAD+ + L-Glutamate (R00257, EC 6.3.5.1). Catalysed by NAD+ synthase (glutamine-hydrolysing): PMM1446.

## Coenzyme A biosynthesis, pantothenate => CoA (module M00120, complete in this genome)
(1) Pantothenate => D-4'-Phosphopantothenate. ATP + Pantothenate <=> ADP + D-4'-Phosphopantothenate (R03018, EC 2.7.1.33). Catalysed by type III pantothenate kinase: PMM0080.
(2) D-4'-Phosphopantothenate => (R)-4'-Phosphopantothenoyl-L-cysteine. CTP + D-4'-Phosphopantothenate + L-Cysteine <=> CMP + Diphosphate + (R)-4'-Phosphopantothenoyl-L-cysteine (R04231, EC 6.3.2.5). Catalysed by phosphopantothenoylcysteine decarboxylase / phosphopantothenate---cysteine ligase: dfp_(coaBC) (PMM0229).
(3) (R)-4'-Phosphopantothenoyl-L-cysteine => Pantetheine 4'-phosphate. (R)-4'-Phosphopantothenoyl-L-cysteine <=> Pantetheine 4'-phosphate + CO2 (R03269, EC 4.1.1.36). Catalysed by phosphopantothenoylcysteine decarboxylase / phosphopantothenate---cysteine ligase: dfp_(coaBC).
(4) Pantetheine 4'-phosphate => Dephospho-CoA. ATP + Pantetheine 4'-phosphate <=> Diphosphate + Dephospho-CoA (R03035, EC 2.7.7.3). Catalysed by pantetheine-phosphate adenylyltransferase: coaD (PMM0884).
(5) Dephospho-CoA => CoA. ATP + Dephospho-CoA <=> ADP + CoA (R00130, EC 2.7.1.24). Catalysed by dephospho-CoA kinase: coaE (PMM0049).

## Biotin biosynthesis, pimeloyl-ACP/CoA => biotin (module M00123, complete in this genome)
(1) Pimeloyl-[acyl-carrier protein] => 8-Amino-7-oxononanoate. Pimeloyl-[acyl-carrier protein] + L-Alanine <=> 8-Amino-7-oxononanoate + Acyl-carrier protein + CO2 (R10124, EC 2.3.1.47). Catalysed by 8-amino-7-oxononanoate synthase: bioF (PMM1468).
(2) New starting compound: Pimeloyl-CoA => 8-Amino-7-oxononanoate. Pimeloyl-CoA + L-Alanine <=> 8-Amino-7-oxononanoate + CoA + CO2 (R03210, EC 2.3.1.47). Catalysed by 8-amino-7-oxononanoate synthase: bioF.
(3) 8-Amino-7-oxononanoate => 7,8-Diaminononanoate. S-Adenosyl-L-methionine + 8-Amino-7-oxononanoate <=> S-Adenosyl-4-methylthio-2-oxobutanoate + 7,8-Diaminononanoate (R03231, EC 2.6.1.62). Catalysed by adenosylmethionine---8-amino-7-oxononanoate aminotransferase: BioA (PMM1472).
(4) 7,8-Diaminononanoate => Dethiobiotin. ATP + 7,8-Diaminononanoate + CO2 <=> ADP + Orthophosphate + Dethiobiotin (R03182, EC 6.3.3.3). Catalysed by dethiobiotin synthetase: BioD (PMM1471).
(5) Dethiobiotin => Biotin. Dethiobiotin + Sulfur donor + 2 S-Adenosyl-L-methionine + 2 e- + 2 H+ <=> Biotin + 2 L-Methionine + 2 5'-Deoxyadenosine (R01078, EC 2.8.1.6). Catalysed by biotin synthase: BioB (PMM1093).

## Adenine ribonucleotide biosynthesis, IMP => ADP,ATP (module M00049, complete in this genome)
(1) IMP => N6-(1,2-Dicarboxyethyl)-AMP. GTP + IMP + L-Aspartate <=> GDP + Orthophosphate + N6-(1,2-Dicarboxyethyl)-AMP (R01135, EC 6.3.4.4). Catalysed by adenylosuccinate synthase: purA (PMM0506).
(2) N6-(1,2-Dicarboxyethyl)-AMP => AMP. N6-(1,2-Dicarboxyethyl)-AMP <=> Fumarate + AMP (R01083, EC 4.3.2.2). Catalysed by adenylosuccinate lyase: purB (PMM1465).
(3) AMP => ADP. ATP + AMP <=> 2 ADP (R00127, EC 2.7.4.3). Catalysed by adenylate kinase: adk (PMM1539).
(4) ADP => ATP. ATP + NDP <=> ADP + Nucleoside triphosphate (R00331, EC 2.7.4.6). Catalysed by nucleoside-diphosphate kinase: PMM0046.

## Lipoic acid biosynthesis, plants and bacteria, octanoyl-ACP => dihydrolipoyl-E2/H (module M00881, complete in this genome)
(1) Octanoyl-[acp] => [Lipoyl-carrier protein E2]-N6-octanoyl-L-lysine. Octanoyl-[acp] + Lipoyl-carrier protein E2 <=> [Lipoyl-carrier protein E2]-N6-octanoyl-L-lysine + Acyl-carrier protein (R12427, EC 2.3.1.181). Catalysed by lipoyl(octanoyl) transferase: lipB (PMM0401).
(2) [Lipoyl-carrier protein E2]-N6-octanoyl-L-lysine => Enzyme N6-(dihydrolipoyl)lysine. [Lipoyl-carrier protein E2]-N6-octanoyl-L-lysine + [Fe-S] cluster scaffold protein carrying a [4Fe-4S]2+ cluster + 2 S-Adenosyl-L-methionine + 2 Reduced [2Fe-2S] ferredoxin + 8 H+ <=> Enzyme N6-(dihydrolipoyl)lysine + [Fe-S] cluster scaffold protein + 2 Hydrogen sulfide + 4 Fe2+ + 2 L-Methionine + 2 5'-Deoxyadenosine + 2 Oxidized [2Fe-2S] ferredoxin (R12423, EC 2.8.1.8). Catalysed by lipoyl synthase: lipA (PMM1096), lipA (PMM1514).
(3) From the substrate of step 1: Octanoyl-[acp] => [Glycine cleavage system H]-N6-octanoyl-L-lysine. Octanoyl-[acp] + Glycine cleavage system H <=> [Glycine cleavage system H]-N6-octanoyl-L-lysine + Acyl-carrier protein (R12428, EC 2.3.1.181). Catalysed by lipoyl(octanoyl) transferase: lipB.
(4) [Glycine cleavage system H]-N6-octanoyl-L-lysine => Dihydrolipoylprotein. [Glycine cleavage system H]-N6-octanoyl-L-lysine + [Fe-S] cluster scaffold protein carrying a [4Fe-4S]2+ cluster + 2 S-Adenosyl-L-methionine + 2 Reduced [2Fe-2S] ferredoxin + 8 H+ <=> Dihydrolipoylprotein + [Fe-S] cluster scaffold protein + 2 Hydrogen sulfide + 4 Fe2+ + 2 L-Methionine + 2 5'-Deoxyadenosine + 2 Oxidized [2Fe-2S] ferredoxin (R12424, EC 2.8.1.8). Catalysed by lipoyl synthase: lipA.

## Cobalamin biosynthesis, anaerobic, uroporphyrinogen III => sirohydrochlorin => cobyrinate a,c-diamide (module M00924, partly present)
(1) Uroporphyrinogen III => Precorrin 2. 2 S-Adenosyl-L-methionine + Uroporphyrinogen III <=> 2 S-Adenosyl-L-homocysteine + Precorrin 2 (R03194, EC 2.1.1.107). Catalysed by uroporphyrin-III C-methyltransferase: cobA (PMM1694).
(2) Precorrin 2 => Sirohydrochlorin. Reaction R03947. No gene is listed for this step.
(3) Sirohydrochlorin => Cobalt-sirohydrochlorin. Sirohydrochlorin + Cobalt ion <=> Cobalt-sirohydrochlorin + 2 H+ (R05807, EC 4.99.1.3). Catalysed by sirohydrochlorin cobaltochelatase: PMM0646.
(4) Cobalt-sirohydrochlorin => Cobalt-factor III. Cobalt-sirohydrochlorin + S-Adenosyl-L-methionine <=> Cobalt-factor III + S-Adenosyl-L-homocysteine (R05808, EC 2.1.1.151). Catalysed by precorrin-2/cobalt-factor-2 C20-methyltransferase: cobI_cbiL (PMM0389).
(5) Cobalt-factor III => Cobalt-precorrin 4. S-Adenosyl-L-methionine + Cobalt-factor III + Reduced acceptor <=> S-Adenosyl-L-homocysteine + Cobalt-precorrin 4 + Acceptor (R11580, EC 2.1.1.272). Catalysed by cobalt-precorrin 5A hydrolase / cobalt-factor III methyltransferase / precorrin-3B C17-methyltransferase: cbiG_cobJ_fusion (PMM1525).
(6) Cobalt-precorrin 4 => Cobalt-precorrin 5A. Cobalt-precorrin 4 + S-Adenosyl-L-methionine <=> Cobalt-precorrin 5A + S-Adenosyl-L-homocysteine (R05810, EC 2.1.1.271). Catalysed by precorrin-4/cobalt-precorrin-4 C11-methyltransferase: cobM (PMM0459).
(7) Cobalt-precorrin 5A => Cobalt-precorrin 5B. Cobalt-precorrin 5A + H2O <=> Cobalt-precorrin 5B + Acetaldehyde (R07772, EC 3.7.1.12). Catalysed by cobalt-precorrin 5A hydrolase / cobalt-factor III methyltransferase / precorrin-3B C17-methyltransferase: cbiG_cobJ_fusion.
(8) Cobalt-precorrin 5B => Cobalt-precorrin 6. Cobalt-precorrin 5B + S-Adenosyl-L-methionine <=> Cobalt-precorrin 6 + S-Adenosyl-L-homocysteine (R07773, EC 2.1.1.195). Catalysed by cobalt-precorrin-5B (C1)-methyltransferase: PMM0036.
(9) Cobalt-precorrin 6 => Cobalt-dihydro-precorrin 6. Cobalt-precorrin 6 + NADH + H+ <=> Cobalt-dihydro-precorrin 6 + NAD+ (R05812, EC 1.3.1.106). Catalysed by precorrin-6A/cobalt-precorrin-6A reductase: PMM0503.
(10) Cobalt-dihydro-precorrin 6 => Cobalt-precorrin 7. Cobalt-dihydro-precorrin 6 + S-Adenosyl-L-methionine <=> Cobalt-precorrin 7 + S-Adenosyl-L-homocysteine + CO2 (R07774, EC 2.1.1.196). Catalysed by precorrin-6B C5,15-methyltransferase / cobalt-precorrin-6B C5,C15-methyltransferase: cobL (PMM1268).
(11) Cobalt-precorrin 7 => Cobalt-precorrin 8. Cobalt-precorrin 7 + S-Adenosyl-L-methionine <=> Cobalt-precorrin 8 + S-Adenosyl-L-homocysteine (R07775, EC 2.1.1.289). Catalysed by precorrin-6B C5,15-methyltransferase / cobalt-precorrin-6B C5,C15-methyltransferase: cobL.
(12) Cobalt-precorrin 8 <=> Cobyrinate (R05814, EC 5.4.99.60). Catalysed by precorrin-8X/cobalt-precorrin-8 methylmutase: cobH (PMM1646).
(13) Cobyrinate => Cob(II)yrinate a,c diamide. Cobyrinate + 2 L-Glutamine + 2 ATP + 2 H2O <=> Cob(II)yrinate a,c diamide + 2 L-Glutamate + 2 ADP + 2 Orthophosphate (R05815, EC 6.3.5.11). Catalysed by cobyrinic acid a,c-diamide synthase: cbiA (PMM1072).

## Phylloquinone biosynthesis, chorismate (+ phytyl-PP) => phylloquinol (module M00932, partly present)
(1) Chorismate <=> Isochorismate (R01717, EC 5.4.4.2). Catalysed by menaquinone-specific isochorismate synthase: menF (PMM0177).
(2) Isochorismate => 2-Succinyl-5-enolpyruvyl-6-hydroxy-3-cyclohexene-1-carboxylate. Isochorismate + 2-Oxoglutarate <=> 2-Succinyl-5-enolpyruvyl-6-hydroxy-3-cyclohexene-1-carboxylate + CO2 (R08165, EC 2.2.1.9). Catalysed by 2-succinyl-5-enolpyruvyl-6-hydroxy-3-cyclohexene-1-carboxylate synthase: menD (PMM0607).
(3) 2-Succinyl-5-enolpyruvyl-6-hydroxy-3-cyclohexene-1-carboxylate => (1R,6R)-6-Hydroxy-2-succinylcyclohexa-2,4-diene-1-carboxylate. Reaction R08166. No gene is listed for this step.
(4) (1R,6R)-6-Hydroxy-2-succinylcyclohexa-2,4-diene-1-carboxylate => 2-Succinylbenzoate. 2-Succinylbenzoate + H2O <=> (1R,6R)-6-Hydroxy-2-succinylcyclohexa-2,4-diene-1-carboxylate (R04031, EC 4.2.1.113). Catalysed by o-succinylbenzoate synthase: menC (PMM0175).
(5) 2-Succinylbenzoate => 2-Succinylbenzoyl-CoA. ATP + 2-Succinylbenzoate + CoA <=> AMP + Diphosphate + 2-Succinylbenzoyl-CoA (R04030, EC 6.2.1.26). Catalysed by o-succinylbenzoate---CoA ligase: menE (PMM0174).
(6) 2-Succinylbenzoyl-CoA => 1,4-Dihydroxy-2-naphthoyl-CoA. 2-Succinylbenzoyl-CoA <=> 1,4-Dihydroxy-2-naphthoyl-CoA + H2O (R07263, EC 4.1.3.36). Catalysed by naphthoate synthase: menB (PMM0608).
(7) 1,4-Dihydroxy-2-naphthoyl-CoA => 1,4-Dihydroxy-2-naphthoate. 1,4-Dihydroxy-2-naphthoyl-CoA + H2O <=> 1,4-Dihydroxy-2-naphthoate + CoA (R07262, EC 3.1.2.28). Catalysed by 1,4-dihydroxy-2-naphthoyl-CoA hydrolase: PMM0173.
(8) 1,4-Dihydroxy-2-naphthoate => 2-Carboxy-1,4-naphthoquinone. Reaction R12254. No gene is listed for this step.
(9) 2-Carboxy-1,4-naphthoquinone + Phytyl diphosphate => 2-Phytyl-1,4-naphthoquinone. Phytyl diphosphate + 2-Carboxy-1,4-naphthoquinone <=> 2-Phytyl-1,4-naphthoquinone + Diphosphate + CO2 (R12255, EC 2.5.1.130). Catalysed by 2-carboxy-1,4-naphthoquinone phytyltransferase: menA (PMM0176).
(10) 2-Phytyl-1,4-naphthoquinone => Demethylphylloquinol. 2-Phytyl-1,4-naphthoquinone + NADPH + H+ <=> Demethylphylloquinol + NADP+ (R11061, EC 1.6.5.12). Catalysed by demethylphylloquinone reductase: PMM0082.
(11) Demethylphylloquinol => Phylloquinol. Demethylphylloquinol + S-Adenosyl-L-methionine <=> Phylloquinol + S-Adenosyl-L-homocysteine (R04994, EC 2.1.1.329). Catalysed by demethylphylloquinol methyltransferase: PMM0431.

## Cobalamin biosynthesis, aerobic, uroporphyrinogen III => precorrin 2 => cobyrinate a,c-diamide (module M00925, partly present)
(1) Uroporphyrinogen III => Precorrin 2. Reaction R03194 (cobA), as in step 1 of module M00924.
(2) Precorrin 2 => Precorrin 3A. S-Adenosyl-L-methionine + Precorrin 2 <=> S-Adenosyl-L-homocysteine + Precorrin 3A + H+ (R03948, EC 2.1.1.130). Catalysed by precorrin-2/cobalt-factor-2 C20-methyltransferase: cobI_cbiL.
(3) Precorrin 3A => Precorrin 3B. Reaction R05217. No gene is listed for this step.
(4) Precorrin 3B => Precorrin 4. S-Adenosyl-L-methionine + Precorrin 3B <=> S-Adenosyl-L-homocysteine + Precorrin 4 (R05180, EC 2.1.1.131). Catalysed by cobalt-precorrin 5A hydrolase / cobalt-factor III methyltransferase / precorrin-3B C17-methyltransferase: cbiG_cobJ_fusion.
(5) Precorrin 4 => Precorrin 5. S-Adenosyl-L-methionine + Precorrin 4 <=> S-Adenosyl-L-homocysteine + Precorrin 5 (R05181, EC 2.1.1.133). Catalysed by precorrin-4/cobalt-precorrin-4 C11-methyltransferase: cobM.
(6) Precorrin 5 => Precorrin 6X. Reaction R05219. No gene is listed for this step.
(7) Precorrin 6X => Precorrin 6Y. Precorrin 6Y + NADP+ <=> Precorrin 6X + NADPH + H+ (R05150, EC 1.3.1.54). Catalysed by precorrin-6A/cobalt-precorrin-6A reductase: PMM0503.
(8) Precorrin 6Y => Precorrin 8X. 2 S-Adenosyl-L-methionine + Precorrin 6Y <=> 2 S-Adenosyl-L-homocysteine + Precorrin 8X + CO2 (R05149, EC 2.1.1.132). Catalysed by precorrin-6B C5,15-methyltransferase / cobalt-precorrin-6B C5,C15-methyltransferase: cobL.
(9) Precorrin 8X <=> Hydrogenobyrinate (R05177, EC 5.4.99.61). Catalysed by precorrin-8X/cobalt-precorrin-8 methylmutase: cobH.
(10) Hydrogenobyrinate => Hydrogenobyrinate a,c diamide. Hydrogenobyrinate + 2 L-Glutamine + 2 ATP + 2 H2O <=> Hydrogenobyrinate a,c diamide + 2 Orthophosphate + 2 L-Glutamate + 2 ADP (R05224, EC 6.3.5.9). Catalysed by cobyrinic acid a,c-diamide synthase: cbiA.
(11) Hydrogenobyrinate a,c diamide => Cob(II)yrinate a,c diamide. Hydrogenobyrinate a,c diamide + Cobalt ion + ATP + H2O <=> Cob(II)yrinate a,c diamide + Orthophosphate + ADP + H+ (R05227, EC 6.6.1.2). Catalysed by cobaltochelatase CobN: CobN (PMM0879).

## Riboflavin biosynthesis, plants and bacteria, GTP => riboflavin/FMN/FAD (module M00125, partly present)
(1) GTP => 2,5-Diamino-6-(5-phospho-D-ribosylamino)pyrimidin-4(3H)-one. GTP + 4 H2O <=> Formate + 2,5-Diamino-6-(5-phospho-D-ribosylamino)pyrimidin-4(3H)-one + 2 Orthophosphate (R00425, EC 3.5.4.25). Catalysed by 3,4-dihydroxy 2-butanone 4-phosphate synthase / GTP cyclohydrolase II: ribA_ribB (PMM0893).
(2) 2,5-Diamino-6-(5-phospho-D-ribosylamino)pyrimidin-4(3H)-one => 5-Amino-6-(5'-phosphoribosylamino)uracil. 2,5-Diamino-6-(5-phospho-D-ribosylamino)pyrimidin-4(3H)-one + H2O <=> 5-Amino-6-(5'-phosphoribosylamino)uracil + Ammonia (R03459, EC 3.5.4.26). Catalysed by diaminohydroxyphosphoribosylaminopyrimidine deaminase / 5-amino-6-(5-phosphoribosylamino)uracil reductase: ribD (PMM1265).
